One subsystem of AGORA2 Streptococcus agalactiae GB00653, a genome-scale metabolic model of Streptococcus agalactiae GB00653, version 2.01: 18 reactions and 27 genes.

1. 1-Pyrroline-4-hydroxy-2-carboxylate aminohydrolase (decyclizing), EC 3.5.4.22
   1-Pyrroline-4-hydroxy-2-carboxylate + Water + proton <-> 2,5-Dioxopentanoate + Ammonium  (cytosol)
   Genes: SAG0336_RS117420

2. 5-deoxyadenosine nuclosidase
   5-Deoxyadenosine + Water -> 5-deoxyribose + Adenine  (cytosol)

3. Adenosylmethionine Decarboxylase, EC 4.1.1.50
   S-Adenosyl-L-methionine + proton -> S-Adenosylmethioninamine + Carbon dioxide  (cytosol)

4. L-Arginine:glycine amidinotransferase
   4-Aminobutanoate + L-arginine <-> 4-Guanidinobutanoate + Ornithine  (cytosol)
   Genes: SAG0336_RS114720 or SAG0336_RS117665 or fsa [WP_000873297.1] or SAG0336_RS114355

5. ornithine transaminase, EC 2.6.1.13
   2-Oxoglutarate + Ornithine -> L-Glutamate 5-semialdehyde + L-glutamate  (cytosol)

6. glutamate 5-kinase, EC 2.7.2.11
   ATP + L-glutamate -> ADP + L-Glutamate 5-phosphate  (cytosol)
   Genes: 1154927.3.1941.peg

7. Arginine deiminase, EC 3.5.3.6
   L-arginine + Water -> L-citrulline + Ammonium  (cytosol)
   Genes: (SAG0336_RS119535 or WP_000194840.1) or (WP_000194840.1 or SAG0336_RS119535)

8. Carbamate kinase, EC 2.7.2.2
   ATP + Carbon dioxide + Ammonium <-> ADP + Carbamoyl phosphate + 2 proton  (cytosol)
   Genes: WP_000237846.1 or SAG0336_RS118755 or SAG0336_RS119515 or arcC [WP_001074357.1]

9. N-acetylornithine carbamoyltransferase, EC 2.1.3.9
   N(2)-acetyl-L-ornithine + Carbamoyl phosphate -> N-Acetyl-L-citrulline + hydrogenphosphate  (cytosol)
   Genes: QOR44_RS01285 [WP_000203489.1] or SAG0336_RS112800 or WP_000141743.1 or tkt [WP_000141866.1] or SAG0336_RS114725 or QOR44_RS01290 [WP_001203821.1]

10. Creatinine iminohydrolase
   creatinine + Water + proton <-> N-Methylhydantoin + Ammonium  (cytosol)
   Genes: SAG0336_RS117430

11. L-Erythro-4-Hydroxyglutamate:2-Oxoglutarate Aminotransferase, EC 2.6.1.1
   2-Oxoglutarate + erythro-4-hydroxy-L-glutamate(1-) -> 4-hydroxy-2-oxoglutarate(2-) + L-glutamate  (cytosol)
   Genes: QOR44_RS02875 [WP_000221826.1] or SAG0336_RS115575

12. 2-dehydro-3-deoxy-phosphogluconate aldolase, EC 4.1.2.14
   4-hydroxy-2-oxoglutarate(2-) <-> glyoxylate + Pyruvate  (cytosol)
   Genes: (SAG0336_RS117195 and SAG0336_RS117195) or SAG0336_RS117195

13. gamma-glutamyl-gamma aminobutyric acid dehydrogenase, EC 1.2.1.-
   gamma-glutamyl-gamma-butyraldehyde + Water + Nicotinamide adenine dinucleotide phosphate <-> gamma-glutamyl-gamma aminobutyric acid + 2 proton + Nicotinamide adenine dinucleotide phosphate - reduced  (cytosol)
   Genes: WP_000542450.1 or SAG0336_RS111995

14. Gamma-glutamyl-gamma aminobutyric acid dehydrogenase, NAD, EC 1.2.1.-
   gamma-glutamyl-gamma-butyraldehyde + Water + Nicotinamide adenine dinucleotide <-> gamma-glutamyl-gamma aminobutyric acid + 2 proton + Nicotinamide adenine dinucleotide - reduced  (cytosol)
   Genes: WP_000542450.1 or SAG0336_RS111995

15. methylthioadenosine nucleosidase, EC 3.2.2.16
   5-Methylthioadenosine + Water -> 5-Methylthio-D-ribose + Adenine  (cytosol)
   Genes: SAG0336_RS119340 and SAG0336_RS119340

16. L-ProlineNADP+ 5-oxidoreductase, EC 1.5.1.2
   Nicotinamide adenine dinucleotide phosphate + L-proline <-> 1-Pyrroline-5-carboxylate + 2 proton + Nicotinamide adenine dinucleotide phosphate - reduced  (cytosol)
   Genes: SAG0336_RS114855 or WP_001865901.1

17. L-ProlineNAD+ 5-Oxidoreductase, EC 1.5.1.2, 1.5.99.8
   Nicotinamide adenine dinucleotide + L-proline -> 1-Pyrroline-5-carboxylate + 2 proton + Nicotinamide adenine dinucleotide - reduced  (cytosol)
   Genes: WP_001865901.1 or SAG0336_RS114855

18. Succinylarginine dihydrolase, EC 2.6.1.69
   2 Water + 2 proton + N2-Succinyl-L-arginine -> Carbon dioxide + 2 Ammonium + N2-Succinyl-L-ornithine  (cytosol)
   Genes: SAG0336_RS119535 or WP_000194840.1

Subsystem: Arginine and proline metabolism